Fructose and mannose metabolism in Finegoldia magna ATCC 29328
Subsystem of 334413.6 (emmamglass/PATHGENN), a genome-scale metabolic model of Finegoldia magna ATCC 29328. It holds 8 reactions and 9 genes.
The model file names no subsystems; reactions are grouped by the subsystem or pathway that their identifiers have in BiGG, VMH, KEGG or MetaCyc, so a group may be only a fragment of its pathway.
The model names genes by KEGG entries, such as cpat:CLPA_c07400. These are probably homologs, not this organism's own genes.

1. beta-D-Fructan fructohydrolase (rxn15088_c), EC 3.2.1.80
   Levan + H2O <=> D-Fructose  (cytosol)
   Genes: cpat:CLPA_c07400

2. Protein-N(pai)-phosphohistidine:sugar N(pai)-phosphotransferase (rxn06348_c), EC 2.7.1.69
   D-Fructose + Protein N-pros-phosphohistidine <=> D-fructose-1-phosphate + Protein histidine  (cytosol)
   Genes: fma:FMG_1284

3. Fructose-1-Phosphate Kinase (rxn30019_c), EC 2.7.1.56
   D-fructose-1-phosphate + ATP <=> ADP + H+ + D-fructose-1,6-bisphosphate  (cytosol)
   Genes: fma:FMG_1285 or apr:Apre_0435

4. D-Fructose 1-phosphate D-glyceraldehyde-3-phosphate-lyase (rxn38459_c), EC 4.1.2.13
   D-fructose-1-phosphate <=> Glycerone-phosphate + D-Glyceraldehyde  (cytosol)
   Genes: fma:FMG_1283

5. Protein-N(pai)-phosphohistidine:sugar N(pai)-phosphotransferase (rxn06224_c), EC 2.7.1.69
   D-Mannitol + Protein N-pros-phosphohistidine <=> 1-O-phosphonato-D-mannitol + Protein histidine  (cytosol)
   Genes: dat:HRM2_08670

6. D-Allose-6-Phosphate Aldose-Ketose-Isomerase (rxn08113_c), EC 5.3.1.-
   D-Allose 6-phosphate <=> Allulose 6-phosphate  (cytosol)
   Genes: fma:FMG_0342

7. D-mannose-6-phosphate aldose-ketose-isomerase (rxn32684_c), EC 5.3.1.8
   D-mannose-6-phosphate <=> 6-O-phosphonato-beta-D-fructofuranose  (cytosol)
   Genes: nga:Ngar_c29740

8. Diphosphate:Beta-D-Fructose-6-Phosphate 1-Phosphotransferase (rxn15298_c), EC 2.7.1.90
   PPi + 6-O-phosphonato-beta-D-fructofuranose <=> Phosphate + H+ + 1,6-di-O-phosphonato-beta-D-fructofuranose  (cytosol)
   Genes: fma:FMG_0486

Genes: fma:FMG_1285, apr:Apre_0435, cpat:CLPA_c07400, fma:FMG_1284, dat:HRM2_08670, fma:FMG_1283, fma:FMG_0342, fma:FMG_0486, nga:Ngar_c29740